Cholesterol metabolism in Staphylococcus aureus subsp aureus 118
Subsystem of AGORA2 Staphylococcus aureus subsp aureus 118, a genome-scale metabolic model of Staphylococcus aureus subsp aureus 118, version 2.01. It holds 6 reactions and 5 genes.

1. Dimethylallyltranstransferase (DMATT), EC 2.5.1.1
   Dimethylallyl diphosphate + Isopentenyl diphosphate -> Geranyl diphosphate + Diphosphate  (cytosol)
   Genes: unknown genes and OOI_RS0107540 and unknown gene
   Rhea 22411; KEGG R01658; MetaNetX MNXR97512

2. Geranyltranstransferase (GRTT), EC 2.5.1.10
   Geranyl diphosphate + Isopentenyl diphosphate -> Farnesyl diphosphate + Diphosphate  (cytosol)
   Genes: OOI_RS0107540 and unknown genes
   Rhea 19364; KEGG R02003; MetaNetX MNXR99634

3. farnesyl-diphosphate:farnesyl-diphosphate farnesyltransferase (4,4-diapophytoene forming) (FRDPFT)
   2 Farnesyl diphosphate -> Dehydrosqualene + 2 Diphosphate  (cytosol)
   Genes: OOI_RS0111705
   MetaNetX MNXR67183

4. Farnesyltranstransferase (FRTT), EC 2.5.1.29
   Farnesyl diphosphate + Isopentenyl diphosphate -> 2-trans,6-trans,10-trans-geranylgeranyl diphosphate(3-) + Diphosphate  (cytosol)
   Genes: OOI_RS0112795 or OOI_RS0112785
   MetaNetX MNXR55435

5. Farnesyltranstransferase (Trans, Trans, Cis-Geranylgeranyl Diphosphate-Generating) (FT), EC 2.5.1.-
   Farnesyl diphosphate + Isopentenyl diphosphate -> Diphosphate + trans,trans,cis-Geranylgeranyl diphosphate  (cytosol)
   Genes: OOI_RS0100785
   MetaNetX MNXR99666

6. (R)-Mevalonate:NADP+ Oxidoreductase (Coa Acylating) (r0488), EC 1.1.1.34
   CoA + (R)-mevalonate + 2 NADP+ <-> 2 H+ + Hydroxymethylglutaryl-CoA + 2 NADPH  (cytosol)
   MetaNetX MNXR2981

Genes: OOI_RS0107540, OOI_RS0111705, OOI_RS0112795, OOI_RS0112785, OOI_RS0100785